Achromobacter xylosoxidans GCA_000508285.1 (cristalzucsd/Achromobacter_xylosoxidans): Nitrogen metabolism
Organism: Achromobacter xylosoxidans
17 reactions and 18 genes.
The model file names no subsystems; reactions are grouped by the subsystem or pathway that their identifiers have in BiGG, VMH, KEGG or MetaCyc, so a group may be only a fragment of its pathway.

reaction | equation | compartment | EC | gene rule | PMID
Allantoinase | H2O + Allantoin -> H+ + Allantoate | cytoplasm | 3.5.2.5 | G_AHC49905__46__1 | -
Allantoate amidinohydrolase | 2 H+ + H2O + Allantoate -> Ammonium + S-ureidoglycine + CO2 | cytoplasm | - | G_AHC46529__46__1 | -
Ureidoglycine aminohydrolase | H2O + S-ureidoglycine -> Ammonium + (-)-Ureidoglycolate | cytoplasm | - | - | -
Ureidoglycolate hydrolase | 2 H+ + H2O + (-)-Ureidoglycolate -> Glyoxylate + 2 Ammonium + CO2 | cytoplasm | 3.5.3.19, 3.5.1.116 | - | -
Nitric oxide dioxygenase | 2 O2 + 2 Nitric oxide + NADPH -> H+ + NADP+ + 2 Nitrate | cytoplasm | 1.14.12.17 | G_AHC46624__46__1 | -
Nitrate reductase (NADH) | H+ + NADH + Nitrate <-> NAD+ + H2O + Nitrite | cytoplasm | 1.7.1.2 | G_AHC49631__46__1 and G_AHC49631__46__1 | -
Nitrate reductase (NADH) | 5 H+ + 3 NADPH + Nitrite <-> Ammonium + 3 NADP+ + 2 H2O | cytoplasm | 1.7.1.4 | G_AHC49629__46__1 and G_AHC49630__46__1 | -
Nitric oxide dioxygenase | 2 O2 + 2 Nitric oxide + NADH -> H+ + NAD+ + 2 Nitrate | cytoplasm | 1.14.12.17 | G_AHC46624__46__1 | -
Phenethylamine oxidase | Phenethylamine + H2O + O2 -> Ammonium + Phenylacetaldehyde + Hydrogen peroxide | periplasm | 1.4.3.4, 1.4.3.22, 1.4.3.21, 1.4.3.6 | - | -
Formamidase | H2O + Formamide -> Ammonium + Formate | cytoplasm | 3.5.1.49 | G_AHC48452__46__1 | -
Urea carboxylase | Urea + ATP + Bicarbonate <-> H+ + ADP + Phosphate + Allophanate | cytoplasm | 6.3.4.6 | G_AHC49477__46__1 | -
Allophanate hydrolase | 3 H+ + H2O + Allophanate <-> 2 Ammonium + 2 CO2 | cytoplasm | 3.5.1.54 | ((G_AHC44957__46__1 or G_AHC44684__46__1) and (G_AHC44685__46__1 or G_AHC44956__46__1)) or G_AHC49478__46__1 | -
Nitrate reductase (Ubiquinol-8) | H2O [periplasm] + Nitrite [periplasm] + Ubiquinone-8 [cytoplasm] <-> Ubiquinol-8 [cytoplasm] + Nitrate [periplasm] | several | - | - | -
Oxamate transcarbamoylase | Phosphate + Oxalureate -> Oxamate + Carbamoyl phosphate | cytoplasm | 2.1.3.5 | G_AHC48898__46__1 | -
Carbamate kinase | Ammonium + ATP + CO2 <-> 2 H+ + ADP + Carbamoyl phosphate | cytoplasm | 2.7.2.2 | G_AHC47526__46__1 | -
Cyanate aminohydrolase | 3 H+ + Cyanate + Bicarbonate -> Ammonium + 2 CO2 | cytoplasm | 4.2.1.104 | G_AHC48561__46__1 | -
NADH:flavorubredoxin oxidoreductase | H+ + 2 Nitric oxide + NADH -> NAD+ + Nitrous oxide + H2O | cytoplasm | 1.7.1.14 | G_AHC47375__46__1 and G_AHC45081__46__1 | -

Genes: G_AHC49905__46__1, G_AHC46624__46__1, G_AHC48452__46__1, G_AHC49477__46__1, G_AHC44957__46__1, G_AHC44684__46__1, G_AHC44685__46__1, G_AHC44956__46__1, G_AHC49478__46__1, G_AHC46529__46__1, G_AHC48898__46__1, G_AHC49629__46__1, G_AHC49630__46__1, G_AHC49631__46__1, G_AHC47526__46__1, G_AHC48561__46__1, G_AHC47375__46__1, G_AHC45081__46__1